One subsystem of Shewanella_baltica_S30_bc25_testmultiplegenomes (TheMEMOLab/SalmonMicrobialGenomeAtlas_SMGA), a genome-scale metabolic model of Shewanella baltica: 4 reactions and 3 genes.

reaction | equation | compartment | EC | gene rule | PMID
Aminobutyraldehyde Dehydrogenase | 4-Aminobutanal + H2O + NAD+ => 4-Aminobutanoate + 2 H+ + NADH | cytosol | 1.2.1.-, 1.2.1.19, 1.2.1.3 | Shewanella_baltica_S30_bc25__testmultiplegenomes.RAST.CDS.3556 or Shewanella_baltica_S30_bc25__testmultiplegenomes.RAST.CDS.4345 | -
4-Aminobutyraldehyde:nad[c]+ oxidoreductase | 4-Aminobutanal + H2O + NADP+ <=> 4-Aminobutanoate + 2 H+ + NADPH | cytosol | - | Shewanella_baltica_S30_bc25__testmultiplegenomes.RAST.CDS.3556 or Shewanella_baltica_S30_bc25__testmultiplegenomes.RAST.CDS.4345 | -
Beta-Aminopropion Aldehyde:NAD+ Oxidoreductase | beta-Aminopropion aldehyde + H2O + NAD+ => beta-alanine + 2 H+ + NADH | cytosol | - | Shewanella_baltica_S30_bc25__testmultiplegenomes.RAST.CDS.3556 or Shewanella_baltica_S30_bc25__testmultiplegenomes.RAST.CDS.4345 | -
B-alanine-pyruvate aminotransferase | beta-alanine + Pyruvate <=> L-alanine + 3-oxopropanoate | cytosol | 2.6.1.18 | Shewanella_baltica_S30_bc25__testmultiplegenomes.RAST.CDS.3399 | -

Genes: Shewanella_baltica_S30_bc25__testmultiplegenomes.RAST.CDS.3556, Shewanella_baltica_S30_bc25__testmultiplegenomes.RAST.CDS.4345, Shewanella_baltica_S30_bc25__testmultiplegenomes.RAST.CDS.3399

Subsystem: Beta-alanine metabolism